One subsystem of AGORA2 Corynebacterium variabile Mu292, a genome-scale metabolic model of Corynebacterium variabile Mu292, version 2.01: 18 reactions and 20 genes.

1. aspartate kinase, irreversible
   L-aspartate + ATP => 4-Phospho-L-aspartate + ADP  (cytosol)
   Genes: CVAR292_RS02190

2. aspartate-semialdehyde dehydrogenase, EC 1.2.1.11
   L-Aspartate 4-semialdehyde + NADP+ + phosphate <=> 4-Phospho-L-aspartate + H+ + NADPH  (cytosol)
   Genes: CVAR292_RS02195

3. betaine-aldehyde dehydrogenase, EC 1.2.1.8
   betaine aldehyde + H2O + NAD+ => glycine betaine + 2 H+ + NADH  (cytosol)
   Genes: CVAR292_RS08965

4. betaine-aldehyde dehydrogenase, EC 1.2.1.8
   betaine aldehyde + H2O + NADP+ => glycine betaine + 2 H+ + NADPH  (cytosol)
   Genes: CVAR292_RS08965

5. pro-D[c]:oxygen oxidoreductase (deaminating), EC 1.4.3.3
   O2 + D-proline => 1-pyrroline-2-carboxylate + Hydrogen peroxide + H+  (cytosol)
   Genes: CVAR292_RS11585

6. homoserine dehydrogenase (NADH), EC 1.1.1.3
   L-homoserine + NAD+ <=> L-Aspartate 4-semialdehyde + H+ + NADH  (cytosol)
   Genes: CVAR292_RS06825

7. homoserine dehydrogenase (NADPH), EC 1.1.1.3
   L-homoserine + NADP+ <=> L-Aspartate 4-semialdehyde + H+ + NADPH  (cytosol)
   Genes: CVAR292_RS06825

8. homoserine kinase, EC 2.7.1.39
   ATP + L-homoserine => ADP + H+ + O-phosphonato-L-homoserine(2-)  (cytosol)
   Genes: CVAR292_RS06830

9. Threonine Synthase, EC 4.2.3.1
   H2O + O-phosphonato-L-homoserine(2-) => phosphate + L-threonine  (cytosol)
   Genes: CVAR292_RS08990

10. L-Threonine Deaminase, EC 4.3.1.19
   L-threonine => 2-Oxobutanoate + Ammonium  (cytosol)
   Genes: CVAR292_RS07010

11. 3-Phospho-D-glycerateNAD+ 2-oxidoreductase, EC 1.1.1.95
   3-Phospho-D-glycerate + NAD+ <=> 3-phosphonatooxypyruvate(3-) + H+ + NADH  (cytosol)
   Genes: CVAR292_RS12820 or CVAR292_RS07140

12. Phosphoserine Transaminase, EC 2.6.1.52
   3-phosphonatooxypyruvate(3-) + L-glutamate => 2-Oxoglutarate + O-Phospho-L-serine  (cytosol)
   Genes: CVAR292_RS07930

13. Phosphoserine Phosphatase (L-Serine), EC 3.1.3.3
   H2O + O-Phospho-L-serine => phosphate + L-serine  (cytosol)
   Genes: CVAR292_RS02345 or CVAR292_RS04295

14. Glycine Hydroxymethyltransferase, Reversible, EC 2.1.2.1
   L-serine + 5,6,7,8-Tetrahydrofolate <=> Glycine + H2O + 5,10-Methylenetetrahydrofolate  (cytosol)
   Genes: CVAR292_RS06545 or CVAR292_RS14385

15. glycine-cleavage complex, EC 1.4.4.2
   Glycine + H+ + Lipoylprotein => S-Aminomethyldihydrolipoylprotein + CO2  (cytosol)
   Genes: CVAR292_RS10250

16. glycine cleavage complex, EC 2.1.2.10
   S-Aminomethyldihydrolipoylprotein + 5,6,7,8-Tetrahydrofolate => Dihydrolipolprotein + 5,10-Methylenetetrahydrofolate + Ammonium  (cytosol)
   Genes: CVAR292_RS10255 and CVAR292_RS10260

17. glycine-cleavage complex, EC 1.8.1.4
   Dihydrolipolprotein + NAD+ => H+ + Lipoylprotein + NADH  (cytosol)
   Genes: CVAR292_RS12320 or (CVAR292_RS10260 and CVAR292_RS10250) or (CVAR292_RS10260 and unknown genes

18. sarcosine oxidase, EC 1.5.3.1
   H2O + O2 + Sarcosine => formaldehyde + Glycine + Hydrogen peroxide  (cytosol)
   Genes: unknown gene and CVAR292_RS12680

Subsystem: Glycine, serine, alanine, and threonine metabolism